SRR9220747.asm1 (Gibbons-Lab/2021_microbiome_course_data): Glycolysis / Gluconeogenesis
Organism: an organism or community that the file does not name
26 reactions and 29 genes.
The model file names no subsystems; reactions are grouped by the subsystem or pathway that their identifiers have in BiGG, VMH, KEGG or MetaCyc, so a group may be only a fragment of its pathway.

- H2O + Salicin 6-phosphate <=> 2-(Hydroxymethyl)phenol + D-Glucose 6-phosphate in the cytosol. 6-phospho-beta-glucosidase (EC 3.2.1.86), encoded by k141_23_109.
- D-Glucose 6-phosphate + H2O => D-Glucose + Phosphate in the cytosol. Glucose-6-phosphate phosphatase (EC 3.1.3.58, 3.1.3.9), encoded by k141_19_28 or k141_33_503.
- ATP + D-Glucose => ADP + D-Glucose 6-phosphate + H+ in the cytosol. Hexokinase (D-glucose:ATP) (EC 2.7.1.1, 2.7.1.2), encoded by k141_19_28 or k141_22_91 or k141_26_23 or k141_2_25 or k141_33_543.
- D-Glucose 6-phosphate <=> D-Fructose 6-phosphate in the cytosol. Glucose-6-phosphate isomerase (EC 5.3.1.9), encoded by k141_23_292.
- Beta D glucose 6 phosphate <=> D-Fructose 6-phosphate in the cytosol. Glucose 6 phosphate isomerase (EC 5.3.1.9), encoded by k141_23_292.
- Alpha-D-glucose 6 phosphate <=> D-Fructose 6-phosphate in the cytosol. Glucose-6-phosphateisomerase,glycosome, encoded by k141_23_292.
- Ethanol + Nicotinamide adenine dinucleotide phosphate <=> Acetaldehyde + H+ + Nicotinamide adenine dinucleotide phosphate - reduced in the cytosol. Alcohol dehydrogenase (ethanol, NADP) (EC 1.1.1.1, 1.1.1.184, 1.1.1.2, 1.1.1.21, 1.1.1.71), encoded by k141_24_34 or k141_33_387 or k141_33_55.
- D-Glycerate 2-phosphate <=> H2O + Phosphoenolpyruvate in the cytosol. Enolase (EC 4.2.1.11), encoded by k141_33_193.
- ADP + H+ + Phosphoenolpyruvate => ATP + Pyruvate in the cytosol. Pyruvate kinase (EC 2.7.1.40), encoded by k141_33_228.
- L-Lactate + Nicotinamide adenine dinucleotide <=> H+ + Nicotinamide adenine dinucleotide - reduced + Pyruvate in the cytosol. L-lactate dehydrogenase (EC 1.1.1.27), encoded by k141_22_69 or k141_23_44.
- Coenzyme A + Nicotinamide adenine dinucleotide + Pyruvate => Acetyl-CoA + CO2 + Nicotinamide adenine dinucleotide - reduced in the cytosol. Pyruvate dehydrogenase (EC 1.2.1.51, 1.2.4.1, 1.8.1.4, 2.3.1.12), encoded by k141_19_15.
- ATP + H2O + Pyruvate => AMP + 2 H+ + Phosphoenolpyruvate + Phosphate in the cytosol. Phosphoenolpyruvate synthase (EC 2.7.9.2), encoded by k141_23_227.
- D-Fructose 1,6-bisphosphate <=> Dihydroxyacetone phosphate + Glyceraldehyde 3-phosphate in the cytosol. Fructose-bisphosphate aldolase (EC 4.1.2.13), encoded by k141_23_85.
- Dihydroxyacetone phosphate <=> Glyceraldehyde 3-phosphate in the cytosol. Triose-phosphate isomerase (EC 5.3.1.1), encoded by k141_33_412 or k141_33_413.
- Glyceraldehyde 3-phosphate + Nicotinamide adenine dinucleotide + Phosphate <=> 3-Phospho-D-glyceroyl phosphate + H+ + Nicotinamide adenine dinucleotide - reduced in the cytosol. Glyceraldehyde-3-phosphate dehydrogenase (EC 1.2.1.12, 1.2.1.59), encoded by k141_22_106.
- 3-Phospho-D-glyceroyl phosphate + H+ + Nicotinamide adenine dinucleotide phosphate - reduced => Glyceraldehyde 3-phosphate + Nicotinamide adenine dinucleotide phosphate + Phosphate in the cytosol. Glyceraldehyde-3-phosphate dehydrogenase (NAD(P)+) (phosphorylating) (EC 1.2.1.13, 1.2.1.59), encoded by k141_22_106.
- 3-Phospho-D-glycerate + ATP <=> 3-Phospho-D-glyceroyl phosphate + ADP in the cytosol. Phosphoglycerate kinase (EC 2.7.2.3), encoded by k141_33_412.
- D-Fructose 1,6-bisphosphate + H2O => D-Fructose 6-phosphate + Phosphate in the cytosol. Fructose-bisphosphatase (EC 3.1.3.11), encoded by k141_19_63.
- D-Glucose 1-phosphate + H2O => D-Glucose + Phosphate in the cytosol. Glucose-1-phosphatase (EC 3.1.3.10), encoded by k141_19_63 or k141_33_351 or k141_33_503.
- D-Glucose 1-phosphate + H2O => D-Glucose + Phosphate in the periplasm. Glucose-1-phosphatase (EC 3.1.3.10), encoded by k141_26_6.
- Dihydrolipolprotein H2S2X + Nicotinamide adenine dinucleotide => H+ + Lipoylprotein S2X + Nicotinamide adenine dinucleotide - reduced in the cytosol. Glycine-cleavage complex (EC 1.8.1.4), encoded by k141_19_15 or k141_3_10.
- ATP + D-Glucose 1-phosphate + H+ => ADPglucose + Diphosphate in the cytosol. Glucose-1-phosphate adenylyltransferase (EC 2.7.7.27), encoded by k141_33_285.
- ATP + Alpha D-glucose => ADP + Alpha-D-glucose 6 phosphate + H+ in the cytosol. Glucokinase/hexokinase (glc-A), encoded by k141_26_23.
- D-Glycerate 2-phosphate <=> 3-Phospho-D-glycerate in the cytosol. Phosphoglycerate mutase (EC 5.4.2.1, 5.4.2.11, 5.4.2.12), encoded by k141_23_447.
- Glycogen C6H10O5 => Branching glycogen in the cytosol. 1,4-alpha-glucan branching enzyme (glycogen -> bglycogen) (EC 2.4.1.18), encoded by k141_33_216.
- Branching glycogen => Glycogen C6H10O5 in the cytosol. Glycogen debranching enzyme (bglycogen -> glycogen) (EC 2.4.1.18), encoded by k141_33_250.

Genes: k141_23_109, k141_24_34, k141_33_387, k141_33_55, k141_33_193, k141_23_85, k141_19_63, k141_33_351, k141_33_503, k141_26_6, k141_23_292, k141_19_28, k141_22_106, k141_19_15, k141_3_10, k141_33_216, k141_33_250, k141_33_285, k141_26_23, k141_22_91, k141_2_25, k141_33_543, k141_22_69, k141_23_44, k141_33_412, k141_23_447, k141_23_227, k141_33_228, k141_33_413